Path2Models BMID000000141683: Phenylalanine metabolism
Organism: Flavobacterium indicum (strain DSM 17447 / CIP 109464 / GPTSA100-9)
10 reactions and 9 genes.
The model assigns no subsystems; reactions are grouped by the KEGG pathway of their KEGG reaction, so a group may be only a fragment of its pathway. Arrows are two-way because the pipeline did not curate directions.

reaction | equation | compartment | EC | gene rule | PMID
L-Phenylalanine:2-oxoglutarate aminotransferase | 2-oxoglutarate + L-phenylalanine <=> keto-phenylpyruvate + L-glutamate | intracellular | 2.6.1.1, 2.6.1.24, 2.6.1.42, 2.6.1.5, 2.6.1.57, 2.6.1.58, 2.6.1.60, 2.6.1.7, 2.6.1.9 | KQS_06980 or KQS_08725 or KQS_11880 | -
Phenylpyruvate:oxygen oxidoreductase (hydroxylating,decarboxylating) | CO(2) + (2-hydroxyphenyl)acetate <=> keto-phenylpyruvate + dioxygen | intracellular | 1.13.11.27 | KQS_13615 | -
L-Phenylalanine,tetrahydrobiopterin:oxygen oxidoreductase (4-hydroxylating) | 5,6,7,8-tetrahydrobiopterin + dioxygen + L-phenylalanine <=> H2O + D-erythro-7,8-dihydrobiopterin + L-tyrosine zwitterion | intracellular | 1.14.16.1 | KQS_10995 | -
L-Phenylalanine:oxygen 2-oxidoreductase (decarboxylating) | dioxygen + L-phenylalanine <=> CO(2) + 2-phenylacetamide | intracellular | 1.11.1.21, 1.11.1.7 | KQS_12550 | -
phenylacetyl-CoA:oxygen oxidoreductase (1,2-epoxidizing) | H2O + 2-(1,2-epoxy-1,2-dihydrophenyl)acetyl-CoA + NADP(+) <=> H(+) + dioxygen + phenylacetyl-CoA(4-) + NADPH | intracellular | 1.14.13.149 | KQS_13760 | -
L-Phenylalanine:oxygen oxidoreductase (deaminating) | H2O + dioxygen + L-phenylalanine <=> NH4(+) + keto-phenylpyruvate + hydrogen peroxide | intracellular | 1.4.3.2 | KQS_06980 or KQS_08725 or KQS_11880 | -
L-phenylalanine:NAD+ oxidoreductase (deaminating) | H2O + NAD(+) + L-phenylalanine <=> H(+) + NADH(2-) + NH4(+) + keto-phenylpyruvate | intracellular | 1.4.1.20, 1.4.1.9 | KQS_06980 or KQS_08725 or KQS_11880 | -
(S)-3-hydroxyacyl-CoA:NAD+ oxidoreductase | H(+) + NADH(2-) + 3-oxoadipyl-CoA(5-) <=> 3-hydroxyadipyl-CoA + NAD(+) | intracellular | 1.1.1.157, 1.1.1.35 | KQS_05605 | -
L-phenylalanine:pyruvate aminotransferase | pyruvate + L-phenylalanine <=> keto-phenylpyruvate + L-alanine zwitterion | intracellular | 2.6.1.58 | KQS_06980 or KQS_08725 or KQS_11880 | -
Phenylacetate:CoA ligase | diphosphate(3-) + AMP + phenylacetyl-CoA(4-) <=> CoA + ATP + phenylacetate | intracellular | 6.2.1.-, 6.2.1.30 | KQS_13805 | -

Genes: KQS_13805, KQS_13615, KQS_06980, KQS_08725, KQS_11880, KQS_10995, KQS_12550, KQS_13760, KQS_05605